# Cardiolipin Biosynthesis CL(22:5(7Z,10Z,13Z,16Z,19Z)/14:0/18:1(9Z)/14:0) (SMP0673600)

Organism: Rattus norvegicus
Category: Metabolite Pathway / Metabolic
Propagated by homology from SMP0229796

## Description
Cardiolipin (CL) is an important component of the inner mitochondrial membrane where it constitutes about 20% of the total lipid composition. It is essential for the optimal function of numerous enzymes that are involved in mitochondrial energy metabolism (Wikipedia). Cardiolipin biosynthesis occurs mainly in the mitochondria, but there also exists an alternative synthesis route for CDP-diacylglycerol that takes place in the endoplasmic reticulum. This second route may supplement this pathway. All membrane-localized enzymes are coloured dark green in the image. First, dihydroxyacetone phosphate (or glycerone phosphate) from glycolysis is used by the cytosolic enzyme glycerol-3-phosphate dehydrogenase [NAD(+)] to synthesize sn-glycerol 3-phosphate. Second, the mitochondrial outer membrane enzyme glycerol-3-phosphate acyltransferase esterifies an acyl-group to the sn-1 position of sn-glycerol 3-phosphate to form 1-acyl-sn-glycerol 3-phosphate (lysophosphatidic acid or LPA). Third, the enzyme 1-acyl-sn-glycerol-3-phosphate acyltransferase converts LPA into phosphatidic acid (PA or 1,2-diacyl-sn-glycerol 3-phosphate) by esterifying an acyl-group to the sn-2 position of the glycerol backbone. PA is then transferred to the inner mitochondrial membrane to continue cardiolipin synthesis. Fourth, magnesium-dependent phosphatidate cytidylyltransferase catalyzes the conversion of PA into CDP-diacylglycerol. Fifth, CDP-diacylglycerol--glycerol-3-phosphate 3-phosphatidyltransferase synthesizes phosphatidylglycerophosphate (PGP). Sixth, phosphatidylglycerophosphatase and protein-tyrosine phosphatase dephosphorylates PGP to form phosphatidylglycerol (PG). Last, cardiolipin synthase catalyzes the synthesis of cardiolipin by transferring a phosphatidyl group from a second CDP-diacylglycerol to PG. It requires a divalent metal cation cofactor.

## References
PMID 15057822, PMID 22673903, PMID 15489334, PMID 15632090